One subsystem of ecModel_batch (SysBioChalmers/EnzymeConstrained_humanModels), a genome-scale metabolic model of Homo sapiens: 173 reactions and 13 genes.

reaction | equation | compartment | EC | gene rule | PMID
(arm) | H2O + keratan sulfate I → pmet_HMR_7373 | extracellular | - | FUCA2 or FUCA1 | -
(No1) | 1.6244e-05 prot_Q9BTY2 + pmet_HMR_7373 → 6-deoxy-L-galactose + keratan sulfate I, degradation product 1 | extracellular | - | FUCA2 | -
(No2) | 1.6244e-05 prot_P04066 + pmet_HMR_7373 → 6-deoxy-L-galactose + keratan sulfate I, degradation product 1 | extracellular | - | FUCA1 | -
(arm) | H2O + keratan sulfate I → pmet_HMR_7375 | lysosome | - | FUCA2 or FUCA1 | -
(No1) | 1.6244e-05 prot_Q9BTY2 [extracellular] + pmet_HMR_7375 [lysosome] → 6-deoxy-L-galactose [lysosome] + keratan sulfate I, degradation product 1 [lysosome] | several | - | FUCA2 | -
(No1) | H2O [lysosome] + keratan sulfate I, degradation product 1 [lysosome] + 1.0684e-06 prot_P20933 [extracellular] → L-asparagine [lysosome] + keratan sulfate I, degradation product 2 [lysosome] | several | - | AGA | -
(No1) | H2O [lysosome] + keratan sulfate I, degradation product 2 [lysosome] + 0.00013175 prot_Q8NFI3 [extracellular] → keratan sulfate I, degradation product 3 [lysosome] + N-acetylglucosamine [lysosome] | several | - | ENGASE | -
(No1) | H2O [lysosome] + keratan sulfate I, degradation product 3 [lysosome] + 1.5632e-07 prot_P16278 [extracellular] + 1.5632e-07 prot_P10619 [extracellular] + 1.5632e-07 prot_Q99519 [extracellular] + 1.5632e-07 prot_P34059 [extracellular] → keratan sulfate I, degradation product 4 [lysosome] + N-acetylneuraminate [lysosome] | several | - | CTSA and GALNS and GLB1 and NEU1 | -
(No1) | H2O [lysosome] + keratan sulfate I, degradation product 4 [lysosome] + 1.5632e-07 prot_P16278 [extracellular] + 1.5632e-07 prot_P10619 [extracellular] + 1.5632e-07 prot_Q99519 [extracellular] + 1.5632e-07 prot_P34059 [extracellular] → H+ [lysosome] + keratan sulfate I, degradation product 5 [lysosome] + sulfate [lysosome] | several | - | CTSA and GALNS and GLB1 and NEU1 | -
(No1) | 2 H2O [lysosome] + keratan sulfate I, degradation product 5 [lysosome] + 1.5632e-07 prot_P16278 [extracellular] + 1.5632e-07 prot_P10619 [extracellular] + 1.5632e-07 prot_Q99519 [extracellular] + 1.5632e-07 prot_P34059 [extracellular] → 2 galactose [lysosome] + keratan sulfate I, degradation product 6 [lysosome] | several | - | CTSA and GALNS and GLB1 and NEU1 | -
(No1) | H2O [lysosome] + keratan sulfate I, degradation product 6 [lysosome] + 0.00018077 prot_P15586 [extracellular] → H+ [lysosome] + keratan sulfate I, degradation product 7 [lysosome] + sulfate [lysosome] | several | - | GNS | -
(arm) | 2 H2O + keratan sulfate I, degradation product 7 → pmet_HMR_7383 | lysosome | - | HEXB or HEXD or HEXA | -
(No1) | 2.0032e-07 prot_P07686 [extracellular] + pmet_HMR_7383 [lysosome] → keratan sulfate I, degradation product 8 [lysosome] + 2 N-acetylglucosamine [lysosome] | several | - | HEXB | -
(No1) | H2O [lysosome] + keratan sulfate I, degradation product 8 [lysosome] + 1.5632e-07 prot_P16278 [extracellular] + 1.5632e-07 prot_P10619 [extracellular] + 1.5632e-07 prot_Q99519 [extracellular] + 1.5632e-07 prot_P34059 [extracellular] → galactose [lysosome] + keratan sulfate I, degradation product 9 [lysosome] | several | - | CTSA and GALNS and GLB1 and NEU1 | -
(No1) | H2O [lysosome] + keratan sulfate I, degradation product 9 [lysosome] + 0.00018077 prot_P15586 [extracellular] → H+ [lysosome] + keratan sulfate I, degradation product 10 [lysosome] + sulfate [lysosome] | several | - | GNS | -
(arm) | H2O + keratan sulfate I, degradation product 10 → pmet_HMR_7386 | lysosome | - | HEXB or HEXD or HEXA | -
(No1) | 2.0032e-07 prot_P07686 [extracellular] + pmet_HMR_7386 [lysosome] → keratan sulfate I, degradation product 11 [lysosome] + N-acetylglucosamine [lysosome] | several | - | HEXB | -
(No1) | H2O [lysosome] + keratan sulfate I, degradation product 11 [lysosome] + 1.5632e-07 prot_P16278 [extracellular] + 1.5632e-07 prot_P10619 [extracellular] + 1.5632e-07 prot_Q99519 [extracellular] + 1.5632e-07 prot_P34059 [extracellular] → galactose [lysosome] + keratan sulfate I, degradation product 12 [lysosome] | several | - | CTSA and GALNS and GLB1 and NEU1 | -
(No1) | H2O [lysosome] + keratan sulfate I, degradation product 12 [lysosome] + 0.00018077 prot_P15586 [extracellular] → H+ [lysosome] + keratan sulfate I, degradation product 13 [lysosome] + sulfate [lysosome] | several | - | GNS | -
(arm) | H2O + keratan sulfate I, degradation product 13 → pmet_HMR_7390 | lysosome | - | HEXB or HEXD or HEXA | -
(No1) | 2.0032e-07 prot_P07686 [extracellular] + pmet_HMR_7390 [lysosome] → keratan sulfate I, degradation product 14 [lysosome] + N-acetylglucosamine [lysosome] | several | - | HEXB | -
(No1) | H2O [lysosome] + keratan sulfate I, degradation product 14 [lysosome] + 1.5632e-07 prot_P16278 [extracellular] + 1.5632e-07 prot_P10619 [extracellular] + 1.5632e-07 prot_Q99519 [extracellular] + 1.5632e-07 prot_P34059 [extracellular] → galactose [lysosome] + keratan sulfate I, degradation product 15 [lysosome] | several | - | CTSA and GALNS and GLB1 and NEU1 | -
(No1) | H2O [lysosome] + keratan sulfate I, degradation product 15 [lysosome] + 0.00018077 prot_P15586 [extracellular] → H+ [lysosome] + keratan sulfate I, degradation product 16 [lysosome] + sulfate [lysosome] | several | - | GNS | -
(arm) | H2O + keratan sulfate I, degradation product 16 → pmet_HMR_7394 | lysosome | - | HEXB or HEXD or HEXA | -
(No1) | 2.0032e-07 prot_P07686 [extracellular] + pmet_HMR_7394 [lysosome] → keratan sulfate I, degradation product 17 [lysosome] + N-acetylglucosamine [lysosome] | several | - | HEXB | -
(No1) | H2O [lysosome] + keratan sulfate I, degradation product 17 [lysosome] + 1.5632e-07 prot_P16278 [extracellular] + 1.5632e-07 prot_P10619 [extracellular] + 1.5632e-07 prot_Q99519 [extracellular] + 1.5632e-07 prot_P34059 [extracellular] → galactose [lysosome] + keratan sulfate I, degradation product 18 [lysosome] | several | - | CTSA and GALNS and GLB1 and NEU1 | -
(No1) | H2O [lysosome] + keratan sulfate I, degradation product 18 [lysosome] + 0.00018077 prot_P15586 [extracellular] → H+ [lysosome] + keratan sulfate I, degradation product 19 [lysosome] + sulfate [lysosome] | several | - | GNS | -
(arm) | H2O + keratan sulfate I, degradation product 19 → pmet_HMR_7399 | lysosome | - | HEXB or HEXD or HEXA | -
(No1) | 2.0032e-07 prot_P07686 [extracellular] + pmet_HMR_7399 [lysosome] → keratan sulfate I, degradation product 20 [lysosome] + N-acetylglucosamine [lysosome] | several | - | HEXB | -
(No1) | H2O [lysosome] + keratan sulfate I, degradation product 20 [lysosome] + 1.5632e-07 prot_P16278 [extracellular] + 1.5632e-07 prot_P10619 [extracellular] + 1.5632e-07 prot_Q99519 [extracellular] + 1.5632e-07 prot_P34059 [extracellular] → galactose [lysosome] + keratan sulfate I, degradation product 21 [lysosome] | several | - | CTSA and GALNS and GLB1 and NEU1 | -
(No1) | H2O [lysosome] + keratan sulfate I, degradation product 21 [lysosome] + 0.00018077 prot_P15586 [extracellular] → H+ [lysosome] + keratan sulfate I, degradation product 22 [lysosome] + sulfate [lysosome] | several | - | GNS | -
(arm) | H2O + keratan sulfate I, degradation product 22 → pmet_HMR_7402 | lysosome | - | HEXB or HEXD or HEXA | -
(No1) | 2.0032e-07 prot_P07686 [extracellular] + pmet_HMR_7402 [lysosome] → keratan sulfate I, degradation product 23 [lysosome] + N-acetylglucosamine [lysosome] | several | - | HEXB | -
(No1) | H2O [lysosome] + keratan sulfate I, degradation product 23 [lysosome] + 1.5632e-07 prot_P16278 [extracellular] + 1.5632e-07 prot_P10619 [extracellular] + 1.5632e-07 prot_Q99519 [extracellular] + 1.5632e-07 prot_P34059 [extracellular] → galactose [lysosome] + keratan sulfate I, degradation product 24 [lysosome] | several | - | CTSA and GALNS and GLB1 and NEU1 | -
(No1) | H2O [lysosome] + keratan sulfate I, degradation product 24 [lysosome] + 0.00018077 prot_P15586 [extracellular] → H+ [lysosome] + keratan sulfate I, degradation product 25 [lysosome] + sulfate [lysosome] | several | - | GNS | -
(arm) | H2O + keratan sulfate I, degradation product 25 → pmet_HMR_7406 | lysosome | - | HEXB or HEXD or HEXA | -
(No1) | 2.0032e-07 prot_P07686 [extracellular] + pmet_HMR_7406 [lysosome] → keratan sulfate I, degradation product 26 [lysosome] + N-acetylglucosamine [lysosome] | several | - | HEXB | -
(No1) | H2O [lysosome] + keratan sulfate I, degradation product 26 [lysosome] + 1.5632e-07 prot_P16278 [extracellular] + 1.5632e-07 prot_P10619 [extracellular] + 1.5632e-07 prot_Q99519 [extracellular] + 1.5632e-07 prot_P34059 [extracellular] → galactose [lysosome] + keratan sulfate I, degradation product 27 [lysosome] | several | - | CTSA and GALNS and GLB1 and NEU1 | -
(No1) | H2O [lysosome] + keratan sulfate I, degradation product 27 [lysosome] + 0.00018077 prot_P15586 [extracellular] → H+ [lysosome] + keratan sulfate I, degradation product 28 [lysosome] + sulfate [lysosome] | several | - | GNS | -
(arm) | H2O + keratan sulfate I, degradation product 28 → pmet_HMR_7410 | lysosome | - | HEXB or HEXD or HEXA | -
(No1) | 2.0032e-07 prot_P07686 [extracellular] + pmet_HMR_7410 [lysosome] → keratan sulfate I, degradation product 29 [lysosome] + N-acetylglucosamine [lysosome] | several | - | HEXB | -
(No1) | H2O [lysosome] + keratan sulfate I, degradation product 29 [lysosome] + 1.5632e-07 prot_P16278 [extracellular] + 1.5632e-07 prot_P10619 [extracellular] + 1.5632e-07 prot_Q99519 [extracellular] + 1.5632e-07 prot_P34059 [extracellular] → galactose [lysosome] + keratan sulfate I, degradation product 30 [lysosome] | several | - | CTSA and GALNS and GLB1 and NEU1 | -
(No1) | H2O [lysosome] + keratan sulfate I, degradation product 30 [lysosome] + 0.00018077 prot_P15586 [extracellular] → H+ [lysosome] + keratan sulfate I, degradation product 31 [lysosome] + sulfate [lysosome] | several | - | GNS | -
(arm) | H2O + keratan sulfate I, degradation product 31 → pmet_HMR_7414 | lysosome | - | HEXB or HEXD or HEXA | -
(No1) | 2.0032e-07 prot_P07686 [extracellular] + pmet_HMR_7414 [lysosome] → keratan sulfate I, degradation product 32 [lysosome] + N-acetylglucosamine [lysosome] | several | - | HEXB | -
(No1) | H2O [lysosome] + keratan sulfate I, degradation product 32 [lysosome] + 1.5632e-07 prot_P16278 [extracellular] + 1.5632e-07 prot_P10619 [extracellular] + 1.5632e-07 prot_Q99519 [extracellular] + 1.5632e-07 prot_P34059 [extracellular] → galactose [lysosome] + keratan sulfate I, degradation product 33 [lysosome] | several | - | CTSA and GALNS and GLB1 and NEU1 | -
(No1) | H2O [lysosome] + keratan sulfate I, degradation product 33 [lysosome] + 0.00018077 prot_P15586 [extracellular] → H+ [lysosome] + keratan sulfate I, degradation product 34 [lysosome] + sulfate [lysosome] | several | - | GNS | -
(arm) | H2O + keratan sulfate I, degradation product 34 → pmet_HMR_7419 | lysosome | - | HEXB or HEXD or HEXA | -
(No1) | 2.0032e-07 prot_P07686 [extracellular] + pmet_HMR_7419 [lysosome] → keratan sulfate I, degradation product 35 [lysosome] + N-acetylglucosamine [lysosome] | several | - | HEXB | -
(No1) | H2O [lysosome] + keratan sulfate I, degradation product 35 [lysosome] + 1.5632e-07 prot_P16278 [extracellular] + 1.5632e-07 prot_P10619 [extracellular] + 1.5632e-07 prot_Q99519 [extracellular] + 1.5632e-07 prot_P34059 [extracellular] → galactose [lysosome] + keratan sulfate I, degradation product 36 [lysosome] | several | - | CTSA and GALNS and GLB1 and NEU1 | -
(No1) | H2O [lysosome] + keratan sulfate I, degradation product 36 [lysosome] + 0.00018077 prot_P15586 [extracellular] → H+ [lysosome] + keratan sulfate I, degradation product 37 [lysosome] + sulfate [lysosome] | several | - | GNS | -
(arm) | H2O + keratan sulfate I, degradation product 37 → pmet_HMR_7422 | lysosome | - | HEXB or HEXD or HEXA | -
(No1) | 2.0032e-07 prot_P07686 [extracellular] + pmet_HMR_7422 [lysosome] → keratan sulfate I, degradation product 38 [lysosome] + N-acetylglucosamine [lysosome] | several | - | HEXB | -
(No1) | H2O [lysosome] + keratan sulfate I, degradation product 38 [lysosome] + 1.5632e-07 prot_P16278 [extracellular] + 1.5632e-07 prot_P10619 [extracellular] + 1.5632e-07 prot_Q99519 [extracellular] + 1.5632e-07 prot_P34059 [extracellular] → galactose [lysosome] + keratan sulfate I, degradation product 39 [lysosome] | several | - | CTSA and GALNS and GLB1 and NEU1 | -
(arm) | H2O + keratan sulfate I, degradation product 39 → pmet_HMR_7425 | lysosome | - | HEXB or HEXD or HEXA | -
(No1) | 2.0032e-07 prot_P07686 [extracellular] + pmet_HMR_7425 [lysosome] → keratan sulfate I, degradation product 40 [lysosome] + N-acetylglucosamine [lysosome] | several | - | HEXB | -
(No1) | H2O [lysosome] + keratan sulfate I, degradation product 40 [lysosome] + 1.5632e-07 prot_P16278 [extracellular] + 1.5632e-07 prot_P10619 [extracellular] + 1.5632e-07 prot_Q99519 [extracellular] + 1.5632e-07 prot_P34059 [extracellular] → galactose [lysosome] + keratan sulfate I, degradation product 41 [lysosome] | several | - | CTSA and GALNS and GLB1 and NEU1 | -
(arm) | H2O + keratan sulfate I, degradation product 41 → pmet_HMR_7427 | lysosome | - | HEXB or HEXD or HEXA | -
(No1) | 2.0032e-07 prot_P07686 [extracellular] + pmet_HMR_7427 [lysosome] → (alpha-D-mannosyl)2-beta-D-mannosyl-N-acetylglucosamine [lysosome] + N-acetylglucosamine [lysosome] | several | - | HEXB | -
(No2) | 2.0032e-07 prot_Q8WVB3 [extracellular] + pmet_HMR_7427 [lysosome] → (alpha-D-mannosyl)2-beta-D-mannosyl-N-acetylglucosamine [lysosome] + N-acetylglucosamine [lysosome] | several | - | HEXD | -
(No3) | 2.0032e-07 prot_P06865 [extracellular] + pmet_HMR_7427 [lysosome] → (alpha-D-mannosyl)2-beta-D-mannosyl-N-acetylglucosamine [lysosome] + N-acetylglucosamine [lysosome] | several | - | HEXA | -
(No2) | 2.0032e-07 prot_Q8WVB3 [extracellular] + pmet_HMR_7425 [lysosome] → keratan sulfate I, degradation product 40 [lysosome] + N-acetylglucosamine [lysosome] | several | - | HEXD | -
(No3) | 2.0032e-07 prot_P06865 [extracellular] + pmet_HMR_7425 [lysosome] → keratan sulfate I, degradation product 40 [lysosome] + N-acetylglucosamine [lysosome] | several | - | HEXA | -
(No2) | 2.0032e-07 prot_Q8WVB3 [extracellular] + pmet_HMR_7422 [lysosome] → keratan sulfate I, degradation product 38 [lysosome] + N-acetylglucosamine [lysosome] | several | - | HEXD | -
(No3) | 2.0032e-07 prot_P06865 [extracellular] + pmet_HMR_7422 [lysosome] → keratan sulfate I, degradation product 38 [lysosome] + N-acetylglucosamine [lysosome] | several | - | HEXA | -
(arm) | 2 H2O + keratan sulfate I, degradation product 36 → pmet_HMR_7423 | lysosome | - | HEXB or HEXD or HEXA | -
(No1) | 2.0032e-07 prot_P07686 [extracellular] + pmet_HMR_7423 [lysosome] → H+ [lysosome] + keratan sulfate I, degradation product 38 [lysosome] + N-acetylglucosamine [lysosome] + sulfate [lysosome] | several | - | HEXB | -
(No2) | 2.0032e-07 prot_Q8WVB3 [extracellular] + pmet_HMR_7423 [lysosome] → H+ [lysosome] + keratan sulfate I, degradation product 38 [lysosome] + N-acetylglucosamine [lysosome] + sulfate [lysosome] | several | - | HEXD | -
(No3) | 2.0032e-07 prot_P06865 [extracellular] + pmet_HMR_7423 [lysosome] → H+ [lysosome] + keratan sulfate I, degradation product 38 [lysosome] + N-acetylglucosamine [lysosome] + sulfate [lysosome] | several | - | HEXA | -
(No2) | 2.0032e-07 prot_Q8WVB3 [extracellular] + pmet_HMR_7419 [lysosome] → keratan sulfate I, degradation product 35 [lysosome] + N-acetylglucosamine [lysosome] | several | - | HEXD | -
(No3) | 2.0032e-07 prot_P06865 [extracellular] + pmet_HMR_7419 [lysosome] → keratan sulfate I, degradation product 35 [lysosome] + N-acetylglucosamine [lysosome] | several | - | HEXA | -
(arm) | 2 H2O + keratan sulfate I, degradation product 33 → pmet_HMR_7418 | lysosome | - | HEXB or HEXD or HEXA | -
(No1) | 2.0032e-07 prot_P07686 [extracellular] + pmet_HMR_7418 [lysosome] → H+ [lysosome] + keratan sulfate I, degradation product 35 [lysosome] + N-acetylglucosamine [lysosome] + sulfate [lysosome] | several | - | HEXB | -
(No2) | 2.0032e-07 prot_Q8WVB3 [extracellular] + pmet_HMR_7418 [lysosome] → H+ [lysosome] + keratan sulfate I, degradation product 35 [lysosome] + N-acetylglucosamine [lysosome] + sulfate [lysosome] | several | - | HEXD | -
(No3) | 2.0032e-07 prot_P06865 [extracellular] + pmet_HMR_7418 [lysosome] → H+ [lysosome] + keratan sulfate I, degradation product 35 [lysosome] + N-acetylglucosamine [lysosome] + sulfate [lysosome] | several | - | HEXA | -
(No2) | 2.0032e-07 prot_Q8WVB3 [extracellular] + pmet_HMR_7414 [lysosome] → keratan sulfate I, degradation product 32 [lysosome] + N-acetylglucosamine [lysosome] | several | - | HEXD | -
(No3) | 2.0032e-07 prot_P06865 [extracellular] + pmet_HMR_7414 [lysosome] → keratan sulfate I, degradation product 32 [lysosome] + N-acetylglucosamine [lysosome] | several | - | HEXA | -
(arm) | 2 H2O + keratan sulfate I, degradation product 30 → pmet_HMR_7415 | lysosome | - | HEXB or HEXD or HEXA | -
(No1) | 2.0032e-07 prot_P07686 [extracellular] + pmet_HMR_7415 [lysosome] → H+ [lysosome] + keratan sulfate I, degradation product 32 [lysosome] + N-acetylglucosamine [lysosome] + sulfate [lysosome] | several | - | HEXB | -
(No2) | 2.0032e-07 prot_Q8WVB3 [extracellular] + pmet_HMR_7415 [lysosome] → H+ [lysosome] + keratan sulfate I, degradation product 32 [lysosome] + N-acetylglucosamine [lysosome] + sulfate [lysosome] | several | - | HEXD | -
(No3) | 2.0032e-07 prot_P06865 [extracellular] + pmet_HMR_7415 [lysosome] → H+ [lysosome] + keratan sulfate I, degradation product 32 [lysosome] + N-acetylglucosamine [lysosome] + sulfate [lysosome] | several | - | HEXA | -
(No2) | 2.0032e-07 prot_Q8WVB3 [extracellular] + pmet_HMR_7410 [lysosome] → keratan sulfate I, degradation product 29 [lysosome] + N-acetylglucosamine [lysosome] | several | - | HEXD | -
(No3) | 2.0032e-07 prot_P06865 [extracellular] + pmet_HMR_7410 [lysosome] → keratan sulfate I, degradation product 29 [lysosome] + N-acetylglucosamine [lysosome] | several | - | HEXA | -
(arm) | 2 H2O + keratan sulfate I, degradation product 27 → pmet_HMR_7411 | lysosome | - | HEXB or HEXD or HEXA | -
(No1) | 2.0032e-07 prot_P07686 [extracellular] + pmet_HMR_7411 [lysosome] → H+ [lysosome] + keratan sulfate I, degradation product 29 [lysosome] + N-acetylglucosamine [lysosome] + sulfate [lysosome] | several | - | HEXB | -
(No2) | 2.0032e-07 prot_Q8WVB3 [extracellular] + pmet_HMR_7411 [lysosome] → H+ [lysosome] + keratan sulfate I, degradation product 29 [lysosome] + N-acetylglucosamine [lysosome] + sulfate [lysosome] | several | - | HEXD | -
(No3) | 2.0032e-07 prot_P06865 [extracellular] + pmet_HMR_7411 [lysosome] → H+ [lysosome] + keratan sulfate I, degradation product 29 [lysosome] + N-acetylglucosamine [lysosome] + sulfate [lysosome] | several | - | HEXA | -
(No2) | 2.0032e-07 prot_Q8WVB3 [extracellular] + pmet_HMR_7406 [lysosome] → keratan sulfate I, degradation product 26 [lysosome] + N-acetylglucosamine [lysosome] | several | - | HEXD | -
(No3) | 2.0032e-07 prot_P06865 [extracellular] + pmet_HMR_7406 [lysosome] → keratan sulfate I, degradation product 26 [lysosome] + N-acetylglucosamine [lysosome] | several | - | HEXA | -
(arm) | 2 H2O + keratan sulfate I, degradation product 24 → pmet_HMR_7407 | lysosome | - | HEXB or HEXD or HEXA | -
(No1) | 2.0032e-07 prot_P07686 [extracellular] + pmet_HMR_7407 [lysosome] → H+ [lysosome] + keratan sulfate I, degradation product 26 [lysosome] + N-acetylglucosamine [lysosome] + sulfate [lysosome] | several | - | HEXB | -
(No2) | 2.0032e-07 prot_Q8WVB3 [extracellular] + pmet_HMR_7407 [lysosome] → H+ [lysosome] + keratan sulfate I, degradation product 26 [lysosome] + N-acetylglucosamine [lysosome] + sulfate [lysosome] | several | - | HEXD | -
(No3) | 2.0032e-07 prot_P06865 [extracellular] + pmet_HMR_7407 [lysosome] → H+ [lysosome] + keratan sulfate I, degradation product 26 [lysosome] + N-acetylglucosamine [lysosome] + sulfate [lysosome] | several | - | HEXA | -
(No2) | 2.0032e-07 prot_Q8WVB3 [extracellular] + pmet_HMR_7402 [lysosome] → keratan sulfate I, degradation product 23 [lysosome] + N-acetylglucosamine [lysosome] | several | - | HEXD | -
(No3) | 2.0032e-07 prot_P06865 [extracellular] + pmet_HMR_7402 [lysosome] → keratan sulfate I, degradation product 23 [lysosome] + N-acetylglucosamine [lysosome] | several | - | HEXA | -
(arm) | 2 H2O + keratan sulfate I, degradation product 21 → pmet_HMR_7403 | lysosome | - | HEXB or HEXD or HEXA | -
(No1) | 2.0032e-07 prot_P07686 [extracellular] + pmet_HMR_7403 [lysosome] → H+ [lysosome] + keratan sulfate I, degradation product 23 [lysosome] + N-acetylglucosamine [lysosome] + sulfate [lysosome] | several | - | HEXB | -
(No2) | 2.0032e-07 prot_Q8WVB3 [extracellular] + pmet_HMR_7403 [lysosome] → H+ [lysosome] + keratan sulfate I, degradation product 23 [lysosome] + N-acetylglucosamine [lysosome] + sulfate [lysosome] | several | - | HEXD | -
(No3) | 2.0032e-07 prot_P06865 [extracellular] + pmet_HMR_7403 [lysosome] → H+ [lysosome] + keratan sulfate I, degradation product 23 [lysosome] + N-acetylglucosamine [lysosome] + sulfate [lysosome] | several | - | HEXA | -
(No2) | 2.0032e-07 prot_Q8WVB3 [extracellular] + pmet_HMR_7399 [lysosome] → keratan sulfate I, degradation product 20 [lysosome] + N-acetylglucosamine [lysosome] | several | - | HEXD | -
(No3) | 2.0032e-07 prot_P06865 [extracellular] + pmet_HMR_7399 [lysosome] → keratan sulfate I, degradation product 20 [lysosome] + N-acetylglucosamine [lysosome] | several | - | HEXA | -
(arm) | 2 H2O + keratan sulfate I, degradation product 18 → pmet_HMR_7398 | lysosome | - | HEXB or HEXD or HEXA | -
(No1) | 2.0032e-07 prot_P07686 [extracellular] + pmet_HMR_7398 [lysosome] → H+ [lysosome] + keratan sulfate I, degradation product 20 [lysosome] + N-acetylglucosamine [lysosome] + sulfate [lysosome] | several | - | HEXB | -
(No2) | 2.0032e-07 prot_Q8WVB3 [extracellular] + pmet_HMR_7398 [lysosome] → H+ [lysosome] + keratan sulfate I, degradation product 20 [lysosome] + N-acetylglucosamine [lysosome] + sulfate [lysosome] | several | - | HEXD | -
(No3) | 2.0032e-07 prot_P06865 [extracellular] + pmet_HMR_7398 [lysosome] → H+ [lysosome] + keratan sulfate I, degradation product 20 [lysosome] + N-acetylglucosamine [lysosome] + sulfate [lysosome] | several | - | HEXA | -
(No2) | 2.0032e-07 prot_Q8WVB3 [extracellular] + pmet_HMR_7394 [lysosome] → keratan sulfate I, degradation product 17 [lysosome] + N-acetylglucosamine [lysosome] | several | - | HEXD | -
(No3) | 2.0032e-07 prot_P06865 [extracellular] + pmet_HMR_7394 [lysosome] → keratan sulfate I, degradation product 17 [lysosome] + N-acetylglucosamine [lysosome] | several | - | HEXA | -
(arm) | 2 H2O + keratan sulfate I, degradation product 15 → pmet_HMR_7395 | lysosome | - | HEXB or HEXD or HEXA | -
(No1) | 2.0032e-07 prot_P07686 [extracellular] + pmet_HMR_7395 [lysosome] → H+ [lysosome] + keratan sulfate I, degradation product 17 [lysosome] + N-acetylglucosamine [lysosome] + sulfate [lysosome] | several | - | HEXB | -
(No2) | 2.0032e-07 prot_Q8WVB3 [extracellular] + pmet_HMR_7395 [lysosome] → H+ [lysosome] + keratan sulfate I, degradation product 17 [lysosome] + N-acetylglucosamine [lysosome] + sulfate [lysosome] | several | - | HEXD | -
(No3) | 2.0032e-07 prot_P06865 [extracellular] + pmet_HMR_7395 [lysosome] → H+ [lysosome] + keratan sulfate I, degradation product 17 [lysosome] + N-acetylglucosamine [lysosome] + sulfate [lysosome] | several | - | HEXA | -
(No2) | 2.0032e-07 prot_Q8WVB3 [extracellular] + pmet_HMR_7390 [lysosome] → keratan sulfate I, degradation product 14 [lysosome] + N-acetylglucosamine [lysosome] | several | - | HEXD | -
(No3) | 2.0032e-07 prot_P06865 [extracellular] + pmet_HMR_7390 [lysosome] → keratan sulfate I, degradation product 14 [lysosome] + N-acetylglucosamine [lysosome] | several | - | HEXA | -
(arm) | 2 H2O + keratan sulfate I, degradation product 12 → pmet_HMR_7391 | lysosome | - | HEXB or HEXD or HEXA | -
(No1) | 2.0032e-07 prot_P07686 [extracellular] + pmet_HMR_7391 [lysosome] → H+ [lysosome] + keratan sulfate I, degradation product 14 [lysosome] + N-acetylglucosamine [lysosome] + sulfate [lysosome] | several | - | HEXB | -
(No2) | 2.0032e-07 prot_Q8WVB3 [extracellular] + pmet_HMR_7391 [lysosome] → H+ [lysosome] + keratan sulfate I, degradation product 14 [lysosome] + N-acetylglucosamine [lysosome] + sulfate [lysosome] | several | - | HEXD | -
(No3) | 2.0032e-07 prot_P06865 [extracellular] + pmet_HMR_7391 [lysosome] → H+ [lysosome] + keratan sulfate I, degradation product 14 [lysosome] + N-acetylglucosamine [lysosome] + sulfate [lysosome] | several | - | HEXA | -
(No2) | 2.0032e-07 prot_Q8WVB3 [extracellular] + pmet_HMR_7386 [lysosome] → keratan sulfate I, degradation product 11 [lysosome] + N-acetylglucosamine [lysosome] | several | - | HEXD | -
(No3) | 2.0032e-07 prot_P06865 [extracellular] + pmet_HMR_7386 [lysosome] → keratan sulfate I, degradation product 11 [lysosome] + N-acetylglucosamine [lysosome] | several | - | HEXA | -
(arm) | 2 H2O + keratan sulfate I, degradation product 9 → pmet_HMR_7387 | lysosome | - | HEXB or HEXD or HEXA | -
(No1) | 2.0032e-07 prot_P07686 [extracellular] + pmet_HMR_7387 [lysosome] → H+ [lysosome] + keratan sulfate I, degradation product 11 [lysosome] + N-acetylglucosamine [lysosome] + sulfate [lysosome] | several | - | HEXB | -
(No2) | 2.0032e-07 prot_Q8WVB3 [extracellular] + pmet_HMR_7387 [lysosome] → H+ [lysosome] + keratan sulfate I, degradation product 11 [lysosome] + N-acetylglucosamine [lysosome] + sulfate [lysosome] | several | - | HEXD | -
(No3) | 2.0032e-07 prot_P06865 [extracellular] + pmet_HMR_7387 [lysosome] → H+ [lysosome] + keratan sulfate I, degradation product 11 [lysosome] + N-acetylglucosamine [lysosome] + sulfate [lysosome] | several | - | HEXA | -
(No2) | 2.0032e-07 prot_Q8WVB3 [extracellular] + pmet_HMR_7383 [lysosome] → keratan sulfate I, degradation product 8 [lysosome] + 2 N-acetylglucosamine [lysosome] | several | - | HEXD | -
(No3) | 2.0032e-07 prot_P06865 [extracellular] + pmet_HMR_7383 [lysosome] → keratan sulfate I, degradation product 8 [lysosome] + 2 N-acetylglucosamine [lysosome] | several | - | HEXA | -
(arm) | 3 H2O + keratan sulfate I, degradation product 6 → pmet_HMR_7382 | lysosome | - | HEXB or HEXD or HEXA | -
(No1) | 2.0032e-07 prot_P07686 [extracellular] + pmet_HMR_7382 [lysosome] → H+ [lysosome] + keratan sulfate I, degradation product 8 [lysosome] + 2 N-acetylglucosamine [lysosome] + sulfate [lysosome] | several | - | HEXB | -
(No2) | 2.0032e-07 prot_Q8WVB3 [extracellular] + pmet_HMR_7382 [lysosome] → H+ [lysosome] + keratan sulfate I, degradation product 8 [lysosome] + 2 N-acetylglucosamine [lysosome] + sulfate [lysosome] | several | - | HEXD | -
(No3) | 2.0032e-07 prot_P06865 [extracellular] + pmet_HMR_7382 [lysosome] → H+ [lysosome] + keratan sulfate I, degradation product 8 [lysosome] + 2 N-acetylglucosamine [lysosome] + sulfate [lysosome] | several | - | HEXA | -
(No2) | 1.6244e-05 prot_P04066 [extracellular] + pmet_HMR_7375 [lysosome] → 6-deoxy-L-galactose [lysosome] + keratan sulfate I, degradation product 1 [lysosome] | several | - | FUCA1 | -
(No1) | H2O [lysosome] + keratan sulfate II (core 2-linked) [lysosome] + 1.5632e-07 prot_P16278 [extracellular] + 1.5632e-07 prot_P10619 [extracellular] + 1.5632e-07 prot_Q99519 [extracellular] + 1.5632e-07 prot_P34059 [extracellular] → keratan sulfate II (core 2-linked), degradation product 1 [lysosome] + N-acetylneuraminate [lysosome] | several | - | CTSA and GALNS and GLB1 and NEU1 | -
(No1) | H2O [lysosome] + keratan sulfate II (core 2-linked), degradation product 1 [lysosome] + 1.5632e-07 prot_P16278 [extracellular] + 1.5632e-07 prot_P10619 [extracellular] + 1.5632e-07 prot_Q99519 [extracellular] + 1.5632e-07 prot_P34059 [extracellular] → H+ [lysosome] + keratan sulfate II (core 2-linked), degradation product 2 [lysosome] + sulfate [lysosome] | several | - | CTSA and GALNS and GLB1 and NEU1 | -
(No1) | 2 H2O [lysosome] + keratan sulfate II (core 2-linked), degradation product 2 [lysosome] + 1.5632e-07 prot_P16278 [extracellular] + 1.5632e-07 prot_P10619 [extracellular] + 1.5632e-07 prot_Q99519 [extracellular] + 1.5632e-07 prot_P34059 [extracellular] → 2 galactose [lysosome] + keratan sulfate II (core 2-linked), degradation product 3 [lysosome] | several | - | CTSA and GALNS and GLB1 and NEU1 | -
(No1) | H2O [lysosome] + keratan sulfate II (core 2-linked), degradation product 3 [lysosome] + 0.00018077 prot_P15586 [extracellular] → H+ [lysosome] + keratan sulfate II (core 2-linked), degradation product 4 [lysosome] + sulfate [lysosome] | several | - | GNS | -
(arm) | H2O + keratan sulfate II (core 2-linked), degradation product 4 → pmet_HMR_7460 | lysosome | - | HEXB or HEXD or HEXA | -
(No1) | 2.0032e-07 prot_P07686 [extracellular] + pmet_HMR_7460 [lysosome] → keratan sulfate II (core 2-linked), degradation product 5 [lysosome] + N-acetylglucosamine [lysosome] | several | - | HEXB | -
(No1) | H2O [lysosome] + keratan sulfate II (core 2-linked), degradation product 5 [lysosome] + 1.5632e-07 prot_P16278 [extracellular] + 1.5632e-07 prot_P10619 [extracellular] + 1.5632e-07 prot_Q99519 [extracellular] + 1.5632e-07 prot_P34059 [extracellular] → galactose [lysosome] + keratan sulfate II (core 2-linked), degradation product 6 [lysosome] | several | - | CTSA and GALNS and GLB1 and NEU1 | -
(arm) | 2 H2O + keratan sulfate II (core 2-linked), degradation product 6 → pmet_HMR_7462 | lysosome | - | HEXB or HEXD or HEXA | -
(No1) | 2.0032e-07 prot_P07686 [extracellular] + pmet_HMR_7462 [lysosome] → H+ [lysosome] + keratan sulfate II (core 2-linked), degradation product 8 [lysosome] + N-acetylglucosamine [lysosome] + sulfate [lysosome] | several | - | HEXB | -
(No1) | H2O [lysosome] + keratan sulfate II (core 2-linked), degradation product 8 [lysosome] + 1.5632e-07 prot_P16278 [extracellular] + 1.5632e-07 prot_P10619 [extracellular] + 1.5632e-07 prot_Q99519 [extracellular] + 1.5632e-07 prot_P34059 [extracellular] → galactose [lysosome] + keratan sulfate II (core 2-linked), degradation product 9 [lysosome] | several | - | CTSA and GALNS and GLB1 and NEU1 | -
(arm) | H2O + keratan sulfate II (core 2-linked), degradation product 9 → pmet_HMR_7466 | lysosome | - | HEXB or HEXD or HEXA | -
(No1) | 2.0032e-07 prot_P07686 [extracellular] + pmet_HMR_7466 [lysosome] → F1alpha [lysosome] + N-acetylglucosamine [lysosome] | several | - | HEXB | -
(No1) | F1alpha [lysosome] + H2O [lysosome] + 1.5632e-07 prot_P16278 [extracellular] + 1.5632e-07 prot_P10619 [extracellular] + 1.5632e-07 prot_Q99519 [extracellular] + 1.5632e-07 prot_P34059 [extracellular] → core 6 [lysosome] + galactose [lysosome] | several | - | CTSA and GALNS and GLB1 and NEU1 | -
HMR_7468 | core 6 + H2O → N-acetylglucosamine + Tn-antigen | lysosome | - | - | -
(No1) | H+ [lysosome] + Tn-antigen [lysosome] + UDP [lysosome] + 1.7042e-05 prot_P17050 [extracellular] → L-serine [lysosome] + UDP-N-acetyl-D-galactosamine [lysosome] | several | - | NAGA | -
N-Acetylgalactosaminidase, Alpha- (No1) | H+ [lysosome] + Tn-antigen [lysosome] + UDP [lysosome] + 1.7042e-05 prot_P17050 [extracellular] → UDP-N-acetyl-D-galactosamine [lysosome] + Protein-Linked Serine Or Threonine Residue (O-Glycosylation Site) [lysosome] | several | - | NAGA | -
(No2) | 2.0032e-07 prot_Q8WVB3 [extracellular] + pmet_HMR_7466 [lysosome] → F1alpha [lysosome] + N-acetylglucosamine [lysosome] | several | - | HEXD | -
(No3) | 2.0032e-07 prot_P06865 [extracellular] + pmet_HMR_7466 [lysosome] → F1alpha [lysosome] + N-acetylglucosamine [lysosome] | several | - | HEXA | -
(No2) | 2.0032e-07 prot_Q8WVB3 [extracellular] + pmet_HMR_7462 [lysosome] → H+ [lysosome] + keratan sulfate II (core 2-linked), degradation product 8 [lysosome] + N-acetylglucosamine [lysosome] + sulfate [lysosome] | several | - | HEXD | -
(No3) | 2.0032e-07 prot_P06865 [extracellular] + pmet_HMR_7462 [lysosome] → H+ [lysosome] + keratan sulfate II (core 2-linked), degradation product 8 [lysosome] + N-acetylglucosamine [lysosome] + sulfate [lysosome] | several | - | HEXA | -
(No1) | H2O [lysosome] + keratan sulfate II (core 2-linked), degradation product 6 [lysosome] + 0.00018077 prot_P15586 [extracellular] → H+ [lysosome] + keratan sulfate II (core 2-linked), degradation product 7 [lysosome] + sulfate [lysosome] | several | - | GNS | -
(arm) | H2O + keratan sulfate II (core 2-linked), degradation product 7 → pmet_HMR_7464 | lysosome | - | HEXB or HEXD or HEXA | -
(No1) | 2.0032e-07 prot_P07686 [extracellular] + pmet_HMR_7464 [lysosome] → keratan sulfate II (core 2-linked), degradation product 8 [lysosome] + N-acetylglucosamine [lysosome] | several | - | HEXB | -
(No2) | 2.0032e-07 prot_Q8WVB3 [extracellular] + pmet_HMR_7464 [lysosome] → keratan sulfate II (core 2-linked), degradation product 8 [lysosome] + N-acetylglucosamine [lysosome] | several | - | HEXD | -
(No3) | 2.0032e-07 prot_P06865 [extracellular] + pmet_HMR_7464 [lysosome] → keratan sulfate II (core 2-linked), degradation product 8 [lysosome] + N-acetylglucosamine [lysosome] | several | - | HEXA | -
(No2) | 2.0032e-07 prot_Q8WVB3 [extracellular] + pmet_HMR_7460 [lysosome] → keratan sulfate II (core 2-linked), degradation product 5 [lysosome] + N-acetylglucosamine [lysosome] | several | - | HEXD | -
(No3) | 2.0032e-07 prot_P06865 [extracellular] + pmet_HMR_7460 [lysosome] → keratan sulfate II (core 2-linked), degradation product 5 [lysosome] + N-acetylglucosamine [lysosome] | several | - | HEXA | -
(arm) | 2 H2O + keratan sulfate II (core 2-linked), degradation product 3 → pmet_HMR_7459 | lysosome | - | HEXB or HEXD or HEXA | -
(No1) | 2.0032e-07 prot_P07686 [extracellular] + pmet_HMR_7459 [lysosome] → H+ [lysosome] + keratan sulfate II (core 2-linked), degradation product 5 [lysosome] + N-acetylglucosamine [lysosome] + sulfate [lysosome] | several | - | HEXB | -
(No2) | 2.0032e-07 prot_Q8WVB3 [extracellular] + pmet_HMR_7459 [lysosome] → H+ [lysosome] + keratan sulfate II (core 2-linked), degradation product 5 [lysosome] + N-acetylglucosamine [lysosome] + sulfate [lysosome] | several | - | HEXD | -
(No3) | 2.0032e-07 prot_P06865 [extracellular] + pmet_HMR_7459 [lysosome] → H+ [lysosome] + keratan sulfate II (core 2-linked), degradation product 5 [lysosome] + N-acetylglucosamine [lysosome] + sulfate [lysosome] | several | - | HEXA | -
(No1) | H2O [lysosome] + keratan sulfate II (core 4-linked) [lysosome] + 1.5632e-07 prot_P16278 [extracellular] + 1.5632e-07 prot_P10619 [extracellular] + 1.5632e-07 prot_Q99519 [extracellular] + 1.5632e-07 prot_P34059 [extracellular] → keratan sulfate II (core 4-linked), degradation product 1 [lysosome] + N-acetylneuraminate [lysosome] | several | - | CTSA and GALNS and GLB1 and NEU1 | -
(No1) | H2O [lysosome] + keratan sulfate II (core 4-linked), degradation product 1 [lysosome] + 1.5632e-07 prot_P16278 [extracellular] + 1.5632e-07 prot_P10619 [extracellular] + 1.5632e-07 prot_Q99519 [extracellular] + 1.5632e-07 prot_P34059 [extracellular] → H+ [lysosome] + keratan sulfate II (core 4-linked), degradation product 2 [lysosome] + sulfate [lysosome] | several | - | CTSA and GALNS and GLB1 and NEU1 | -
(No1) | 2 H2O [lysosome] + keratan sulfate II (core 4-linked), degradation product 2 [lysosome] + 1.5632e-07 prot_P16278 [extracellular] + 1.5632e-07 prot_P10619 [extracellular] + 1.5632e-07 prot_Q99519 [extracellular] + 1.5632e-07 prot_P34059 [extracellular] → 2 galactose [lysosome] + keratan sulfate II (core 4-linked), degradation product 3 [lysosome] | several | - | CTSA and GALNS and GLB1 and NEU1 | -
(No1) | H2O [lysosome] + keratan sulfate II (core 4-linked), degradation product 3 [lysosome] + 0.00018077 prot_P15586 [extracellular] → H+ [lysosome] + keratan sulfate II (core 4-linked), degradation product 4 [lysosome] + sulfate [lysosome] | several | - | GNS | -
(arm) | 2 H2O + keratan sulfate II (core 4-linked), degradation product 4 → pmet_HMR_7489 | lysosome | - | HEXB or HEXD or HEXA | -
(No1) | 2.0032e-07 prot_P07686 [extracellular] + pmet_HMR_7489 [lysosome] → keratan sulfate II (core 2-linked), degradation product 5 [lysosome] + 2 N-acetylglucosamine [lysosome] | several | - | HEXB | -
(No2) | 2.0032e-07 prot_Q8WVB3 [extracellular] + pmet_HMR_7489 [lysosome] → keratan sulfate II (core 2-linked), degradation product 5 [lysosome] + 2 N-acetylglucosamine [lysosome] | several | - | HEXD | -
(No3) | 2.0032e-07 prot_P06865 [extracellular] + pmet_HMR_7489 [lysosome] → keratan sulfate II (core 2-linked), degradation product 5 [lysosome] + 2 N-acetylglucosamine [lysosome] | several | - | HEXA | -
(arm) | 3 H2O + keratan sulfate II (core 4-linked), degradation product 3 → pmet_HMR_7488 | lysosome | - | HEXB or HEXD or HEXA | -
(No1) | 2.0032e-07 prot_P07686 [extracellular] + pmet_HMR_7488 [lysosome] → H+ [lysosome] + keratan sulfate II (core 2-linked), degradation product 5 [lysosome] + 2 N-acetylglucosamine [lysosome] + sulfate [lysosome] | several | - | HEXB | -
(No2) | 2.0032e-07 prot_Q8WVB3 [extracellular] + pmet_HMR_7488 [lysosome] → H+ [lysosome] + keratan sulfate II (core 2-linked), degradation product 5 [lysosome] + 2 N-acetylglucosamine [lysosome] + sulfate [lysosome] | several | - | HEXD | -
(No3) | 2.0032e-07 prot_P06865 [extracellular] + pmet_HMR_7488 [lysosome] → H+ [lysosome] + keratan sulfate II (core 2-linked), degradation product 5 [lysosome] + 2 N-acetylglucosamine [lysosome] + sulfate [lysosome] | several | - | HEXA | -

Genes: FUCA2, FUCA1, AGA, ENGASE, CTSA, GALNS, GLB1, NEU1, GNS, HEXB, HEXD, HEXA, NAGA

Subsystem: Keratan sulfate degradation